One subsystem of blankName (kaist-sbml/BtaSBML2964), a genome-scale metabolic model of Homo sapiens: 76 reactions and 13 genes.

reaction | equation | compartment | EC | gene rule | PMID
MAR07373 | H2O + keratan sulfate I => 6-deoxy-L-galactose + keratan sulfate I, degradation product 1 | extracellular | 3.2.1.51 | FUCA1 or FUCA2 | -
MAR07375 | H2O + keratan sulfate I => 6-deoxy-L-galactose + keratan sulfate I, degradation product 1 | lysosome | 3.2.1.51 | FUCA1 or FUCA2 | -
MAR07376 | H2O + keratan sulfate I, degradation product 1 => [protein]-L-asparagine + keratan sulfate I, degradation product 2 | lysosome | 3.5.1.26 | AGA | -
MAR07377 | H2O + keratan sulfate I, degradation product 2 => keratan sulfate I, degradation product 3 + N-acetylglucosamine | lysosome | 3.2.1.96 | ENGASE | -
MAR07378 | H2O + keratan sulfate I, degradation product 3 => keratan sulfate I, degradation product 4 + N-acetylneuraminate | lysosome | 3.1.6.4, 3.2.1.18, 3.2.1.23, 3.4.16.5 | CTSA or GLB1 or GALNS or NEU1 | -
MAR07379 | H2O + keratan sulfate I, degradation product 4 => H+ + keratan sulfate I, degradation product 5 + sulfate | lysosome | 3.1.6.4, 3.2.1.18, 3.2.1.23, 3.4.16.5 | CTSA or GLB1 or GALNS or NEU1 | -
MAR07380 | 2 H2O + keratan sulfate I, degradation product 5 => 2 galactose + keratan sulfate I, degradation product 6 | lysosome | 3.1.6.4, 3.2.1.18, 3.2.1.23, 3.4.16.5 | CTSA or GLB1 or GALNS or NEU1 | -
MAR07381 | H2O + keratan sulfate I, degradation product 6 => H+ + keratan sulfate I, degradation product 7 + sulfate | lysosome | 3.1.6.14 | GNS | -
MAR07383 | 2 H2O + keratan sulfate I, degradation product 7 => keratan sulfate I, degradation product 8 + 2 N-acetylglucosamine | lysosome | 3.2.1.52 | (HEXA and HEXB) or HEXD | -
MAR07384 | H2O + keratan sulfate I, degradation product 8 => galactose + keratan sulfate I, degradation product 9 | lysosome | 3.1.6.4, 3.2.1.18, 3.2.1.23, 3.4.16.5 | CTSA or GLB1 or GALNS or NEU1 | -
MAR07385 | H2O + keratan sulfate I, degradation product 9 => H+ + keratan sulfate I, degradation product 10 + sulfate | lysosome | 3.1.6.14 | GNS | -
MAR07386 | H2O + keratan sulfate I, degradation product 10 => keratan sulfate I, degradation product 11 + N-acetylglucosamine | lysosome | 3.2.1.52 | (HEXA and HEXB) or HEXD | -
MAR07388 | H2O + keratan sulfate I, degradation product 11 => galactose + keratan sulfate I, degradation product 12 | lysosome | 3.1.6.4, 3.2.1.18, 3.2.1.23, 3.4.16.5 | CTSA or GLB1 or GALNS or NEU1 | -
MAR07389 | H2O + keratan sulfate I, degradation product 12 => H+ + keratan sulfate I, degradation product 13 + sulfate | lysosome | 3.1.6.14 | GNS | -
MAR07390 | H2O + keratan sulfate I, degradation product 13 => keratan sulfate I, degradation product 14 + N-acetylglucosamine | lysosome | 3.2.1.52 | (HEXA and HEXB) or HEXD | -
MAR07392 | H2O + keratan sulfate I, degradation product 14 => galactose + keratan sulfate I, degradation product 15 | lysosome | 3.1.6.4, 3.2.1.18, 3.2.1.23, 3.4.16.5 | CTSA or GLB1 or GALNS or NEU1 | -
MAR07393 | H2O + keratan sulfate I, degradation product 15 => H+ + keratan sulfate I, degradation product 16 + sulfate | lysosome | 3.1.6.14 | GNS | -
MAR07394 | H2O + keratan sulfate I, degradation product 16 => keratan sulfate I, degradation product 17 + N-acetylglucosamine | lysosome | 3.2.1.52 | (HEXA and HEXB) or HEXD | -
MAR07396 | H2O + keratan sulfate I, degradation product 17 => galactose + keratan sulfate I, degradation product 18 | lysosome | 3.1.6.4, 3.2.1.18, 3.2.1.23, 3.4.16.5 | CTSA or GLB1 or GALNS or NEU1 | -
MAR07397 | H2O + keratan sulfate I, degradation product 18 => H+ + keratan sulfate I, degradation product 19 + sulfate | lysosome | 3.1.6.14 | GNS | -
MAR07399 | H2O + keratan sulfate I, degradation product 19 => keratan sulfate I, degradation product 20 + N-acetylglucosamine | lysosome | 3.2.1.52 | (HEXA and HEXB) or HEXD | -
MAR07400 | H2O + keratan sulfate I, degradation product 20 => galactose + keratan sulfate I, degradation product 21 | lysosome | 3.1.6.4, 3.2.1.18, 3.2.1.23, 3.4.16.5 | CTSA or GLB1 or GALNS or NEU1 | -
MAR07401 | H2O + keratan sulfate I, degradation product 21 => H+ + keratan sulfate I, degradation product 22 + sulfate | lysosome | 3.1.6.14 | GNS | -
MAR07402 | H2O + keratan sulfate I, degradation product 22 => keratan sulfate I, degradation product 23 + N-acetylglucosamine | lysosome | 3.2.1.52 | (HEXA and HEXB) or HEXD | -
MAR07404 | H2O + keratan sulfate I, degradation product 23 => galactose + keratan sulfate I, degradation product 24 | lysosome | 3.1.6.4, 3.2.1.18, 3.2.1.23, 3.4.16.5 | CTSA or GLB1 or GALNS or NEU1 | -
MAR07405 | H2O + keratan sulfate I, degradation product 24 => H+ + keratan sulfate I, degradation product 25 + sulfate | lysosome | 3.1.6.14 | GNS | -
MAR07406 | H2O + keratan sulfate I, degradation product 25 => keratan sulfate I, degradation product 26 + N-acetylglucosamine | lysosome | 3.2.1.52 | (HEXA and HEXB) or HEXD | -
MAR07408 | H2O + keratan sulfate I, degradation product 26 => galactose + keratan sulfate I, degradation product 27 | lysosome | 3.1.6.4, 3.2.1.18, 3.2.1.23, 3.4.16.5 | CTSA or GLB1 or GALNS or NEU1 | -
MAR07409 | H2O + keratan sulfate I, degradation product 27 => H+ + keratan sulfate I, degradation product 28 + sulfate | lysosome | 3.1.6.14 | GNS | -
MAR07410 | H2O + keratan sulfate I, degradation product 28 => keratan sulfate I, degradation product 29 + N-acetylglucosamine | lysosome | 3.2.1.52 | (HEXA and HEXB) or HEXD | -
MAR07412 | H2O + keratan sulfate I, degradation product 29 => galactose + keratan sulfate I, degradation product 30 | lysosome | 3.1.6.4, 3.2.1.18, 3.2.1.23, 3.4.16.5 | CTSA or GLB1 or GALNS or NEU1 | -
MAR07413 | H2O + keratan sulfate I, degradation product 30 => H+ + keratan sulfate I, degradation product 31 + sulfate | lysosome | 3.1.6.14 | GNS | -
MAR07414 | H2O + keratan sulfate I, degradation product 31 => keratan sulfate I, degradation product 32 + N-acetylglucosamine | lysosome | 3.2.1.52 | (HEXA and HEXB) or HEXD | -
MAR07416 | H2O + keratan sulfate I, degradation product 32 => galactose + keratan sulfate I, degradation product 33 | lysosome | 3.1.6.4, 3.2.1.18, 3.2.1.23, 3.4.16.5 | CTSA or GLB1 or GALNS or NEU1 | -
MAR07417 | H2O + keratan sulfate I, degradation product 33 => H+ + keratan sulfate I, degradation product 34 + sulfate | lysosome | 3.1.6.14 | GNS | -
MAR07419 | H2O + keratan sulfate I, degradation product 34 => keratan sulfate I, degradation product 35 + N-acetylglucosamine | lysosome | 3.2.1.52 | (HEXA and HEXB) or HEXD | -
MAR07420 | H2O + keratan sulfate I, degradation product 35 => galactose + keratan sulfate I, degradation product 36 | lysosome | 3.1.6.4, 3.2.1.18, 3.2.1.23, 3.4.16.5 | CTSA or GLB1 or GALNS or NEU1 | -
MAR07421 | H2O + keratan sulfate I, degradation product 36 => H+ + keratan sulfate I, degradation product 37 + sulfate | lysosome | 3.1.6.14 | GNS | -
MAR07422 | H2O + keratan sulfate I, degradation product 37 => keratan sulfate I, degradation product 38 + N-acetylglucosamine | lysosome | 3.2.1.52 | (HEXA and HEXB) or HEXD | -
MAR07424 | H2O + keratan sulfate I, degradation product 38 => galactose + keratan sulfate I, degradation product 39 | lysosome | 3.1.6.4, 3.2.1.18, 3.2.1.23, 3.4.16.5 | CTSA or GLB1 or GALNS or NEU1 | -
MAR07425 | H2O + keratan sulfate I, degradation product 39 => keratan sulfate I, degradation product 40 + N-acetylglucosamine | lysosome | 3.2.1.52 | (HEXA and HEXB) or HEXD | -
MAR07426 | H2O + keratan sulfate I, degradation product 40 => galactose + keratan sulfate I, degradation product 41 | lysosome | 3.1.6.4, 3.2.1.18, 3.2.1.23, 3.4.16.5 | CTSA or GLB1 or GALNS or NEU1 | -
MAR07427 | H2O + keratan sulfate I, degradation product 41 => (alpha-D-mannosyl)2-beta-D-mannosyl-N-acetylglucosamine + N-acetylglucosamine | lysosome | 3.2.1.52 | (HEXA and HEXB) or HEXD | -
MAR07423 | 2 H2O + keratan sulfate I, degradation product 36 => H+ + keratan sulfate I, degradation product 38 + N-acetylglucosamine + sulfate | lysosome | 3.2.1.52 | (HEXA and HEXB) or HEXD | -
MAR07418 | 2 H2O + keratan sulfate I, degradation product 33 => H+ + keratan sulfate I, degradation product 35 + N-acetylglucosamine + sulfate | lysosome | 3.2.1.52 | (HEXA and HEXB) or HEXD | -
MAR07415 | 2 H2O + keratan sulfate I, degradation product 30 => H+ + keratan sulfate I, degradation product 32 + N-acetylglucosamine + sulfate | lysosome | 3.2.1.52 | (HEXA and HEXB) or HEXD | -
MAR07411 | 2 H2O + keratan sulfate I, degradation product 27 => H+ + keratan sulfate I, degradation product 29 + N-acetylglucosamine + sulfate | lysosome | 3.2.1.52 | (HEXA and HEXB) or HEXD | -
MAR07407 | 2 H2O + keratan sulfate I, degradation product 24 => H+ + keratan sulfate I, degradation product 26 + N-acetylglucosamine + sulfate | lysosome | 3.2.1.52 | (HEXA and HEXB) or HEXD | -
MAR07403 | 2 H2O + keratan sulfate I, degradation product 21 => H+ + keratan sulfate I, degradation product 23 + N-acetylglucosamine + sulfate | lysosome | 3.2.1.52 | (HEXA and HEXB) or HEXD | -
MAR07398 | 2 H2O + keratan sulfate I, degradation product 18 => H+ + keratan sulfate I, degradation product 20 + N-acetylglucosamine + sulfate | lysosome | 3.2.1.52 | (HEXA and HEXB) or HEXD | -
MAR07395 | 2 H2O + keratan sulfate I, degradation product 15 => H+ + keratan sulfate I, degradation product 17 + N-acetylglucosamine + sulfate | lysosome | 3.2.1.52 | (HEXA and HEXB) or HEXD | -
MAR07391 | 2 H2O + keratan sulfate I, degradation product 12 => H+ + keratan sulfate I, degradation product 14 + N-acetylglucosamine + sulfate | lysosome | 3.2.1.52 | (HEXA and HEXB) or HEXD | -
MAR07387 | 2 H2O + keratan sulfate I, degradation product 9 => H+ + keratan sulfate I, degradation product 11 + N-acetylglucosamine + sulfate | lysosome | 3.2.1.52 | (HEXA and HEXB) or HEXD | -
MAR07382 | 3 H2O + keratan sulfate I, degradation product 6 => H+ + keratan sulfate I, degradation product 8 + 2 N-acetylglucosamine + sulfate | lysosome | 3.2.1.52 | (HEXA and HEXB) or HEXD | -
MAR07455 | H2O + keratan sulfate II (core 2-linked) => keratan sulfate II (core 2-linked), degradation product 1 + N-acetylneuraminate | lysosome | 3.1.6.4, 3.2.1.18, 3.2.1.23, 3.4.16.5 | CTSA or GLB1 or GALNS or NEU1 | -
MAR07456 | H2O + keratan sulfate II (core 2-linked), degradation product 1 => H+ + keratan sulfate II (core 2-linked), degradation product 2 + sulfate | lysosome | 3.1.6.4, 3.2.1.18, 3.2.1.23, 3.4.16.5 | CTSA or GLB1 or GALNS or NEU1 | -
MAR07457 | 2 H2O + keratan sulfate II (core 2-linked), degradation product 2 => 2 galactose + keratan sulfate II (core 2-linked), degradation product 3 | lysosome | 3.1.6.4, 3.2.1.18, 3.2.1.23, 3.4.16.5 | CTSA or GLB1 or GALNS or NEU1 | -
MAR07458 | H2O + keratan sulfate II (core 2-linked), degradation product 3 => H+ + keratan sulfate II (core 2-linked), degradation product 4 + sulfate | lysosome | 3.1.6.14 | GNS | -
MAR07460 | H2O + keratan sulfate II (core 2-linked), degradation product 4 => keratan sulfate II (core 2-linked), degradation product 5 + N-acetylglucosamine | lysosome | 3.2.1.52 | (HEXA and HEXB) or HEXD | -
MAR07461 | H2O + keratan sulfate II (core 2-linked), degradation product 5 => galactose + keratan sulfate II (core 2-linked), degradation product 6 | lysosome | 3.1.6.4, 3.2.1.18, 3.2.1.23, 3.4.16.5 | CTSA or GLB1 or GALNS or NEU1 | -
MAR07462 | 2 H2O + keratan sulfate II (core 2-linked), degradation product 6 => H+ + keratan sulfate II (core 2-linked), degradation product 8 + N-acetylglucosamine + sulfate | lysosome | 3.2.1.52 | (HEXA and HEXB) or HEXD | -
MAR07465 | H2O + keratan sulfate II (core 2-linked), degradation product 8 => galactose + keratan sulfate II (core 2-linked), degradation product 9 | lysosome | 3.1.6.4, 3.2.1.18, 3.2.1.23, 3.4.16.5 | CTSA or GLB1 or GALNS or NEU1 | -
MAR07466 | H2O + keratan sulfate II (core 2-linked), degradation product 9 => F1alpha + N-acetylglucosamine | lysosome | 3.2.1.52 | (HEXA and HEXB) or HEXD | -
MAR07467 | F1alpha + H2O => core 6 + galactose | lysosome | 3.1.6.4, 3.2.1.18, 3.2.1.23, 3.4.16.5 | CTSA or GLB1 or GALNS or NEU1 | -
MAR07468 | core 6 + H2O => N-acetylglucosamine + Tn-antigen | lysosome | - | - | -
MAR07469 | H+ + Tn-antigen + UDP => [protein]-L-serine + UDP-N-acetyl-D-galactosamine | lysosome | 3.2.1.49 | NAGA | -
N-Acetylgalactosaminidase, Alpha- | H+ + Tn-antigen + UDP => UDP-N-acetyl-D-galactosamine + Protein-Linked Serine Or Threonine Residue (O-Glycosylation Site) | lysosome | 3.2.1.49 | NAGA | 2174888, 2551294
MAR07463 | H2O + keratan sulfate II (core 2-linked), degradation product 6 => H+ + keratan sulfate II (core 2-linked), degradation product 7 + sulfate | lysosome | 3.1.6.14 | GNS | -
MAR07464 | H2O + keratan sulfate II (core 2-linked), degradation product 7 => keratan sulfate II (core 2-linked), degradation product 8 + N-acetylglucosamine | lysosome | 3.2.1.52 | (HEXA and HEXB) or HEXD | -
MAR07459 | 2 H2O + keratan sulfate II (core 2-linked), degradation product 3 => H+ + keratan sulfate II (core 2-linked), degradation product 5 + N-acetylglucosamine + sulfate | lysosome | 3.2.1.52 | (HEXA and HEXB) or HEXD | -
MAR07484 | H2O + keratan sulfate II (core 4-linked) => keratan sulfate II (core 4-linked), degradation product 1 + N-acetylneuraminate | lysosome | 3.1.6.4, 3.2.1.18, 3.2.1.23, 3.4.16.5 | CTSA or GLB1 or GALNS or NEU1 | -
MAR07485 | H2O + keratan sulfate II (core 4-linked), degradation product 1 => H+ + keratan sulfate II (core 4-linked), degradation product 2 + sulfate | lysosome | 3.1.6.4, 3.2.1.18, 3.2.1.23, 3.4.16.5 | CTSA or GLB1 or GALNS or NEU1 | -
MAR07486 | 2 H2O + keratan sulfate II (core 4-linked), degradation product 2 => 2 galactose + keratan sulfate II (core 4-linked), degradation product 3 | lysosome | 3.1.6.4, 3.2.1.18, 3.2.1.23, 3.4.16.5 | CTSA or GLB1 or GALNS or NEU1 | -
MAR07487 | H2O + keratan sulfate II (core 4-linked), degradation product 3 => H+ + keratan sulfate II (core 4-linked), degradation product 4 + sulfate | lysosome | 3.1.6.14 | GNS | -
MAR07489 | 2 H2O + keratan sulfate II (core 4-linked), degradation product 4 => keratan sulfate II (core 2-linked), degradation product 5 + 2 N-acetylglucosamine | lysosome | 3.2.1.52 | (HEXA and HEXB) or HEXD | -
MAR07488 | 3 H2O + keratan sulfate II (core 4-linked), degradation product 3 => H+ + keratan sulfate II (core 2-linked), degradation product 5 + 2 N-acetylglucosamine + sulfate | lysosome | 3.2.1.52 | (HEXA and HEXB) or HEXD | -

Subsystem: Keratan sulfate degradation